One subsystem of AGORA2 Blautia nov ERR1022340, a genome-scale metabolic model of Blautia nov ERR1022340, version 2.01: 122 reactions and 117 genes.

reaction | equation | compartment | EC | gene rule | PMID
meso-2,6-Diaminoheptanedioate transport via proton symport, reversible | meso-2,6-Diaminoheptanedioate [extracellular space] + H+ [extracellular space] ⇌ meso-2,6-Diaminoheptanedioate [cytosol] + H+ [cytosol] | several | - | - | -
Acetaldehyde Reversible Transport | Acetaldehyde [extracellular space] ⇌ Acetaldehyde [cytosol] | several | - | - | -
N-Acetyl-D-glucosamine transport via PEP:Pyr PTS | N-acetyl-D-glucosamine [extracellular space] + Phosphoenolpyruvate [cytosol] → N-acetyl-D-glucosamine 6-phosphate(2-) [cytosol] + Pyruvate [cytosol] | several | 2.7.1.69 | (ERR1022340.contigs.RAST.CDS.2101 or ERR1022340.contigs.RAST.CDS.647 or ERR1022340.contigs.RAST.CDS.1442) and ERR1022340.contigs.RAST.CDS.2361 and unknown gene and ERR1022340.contigs.RAST.CDS.2361 | -
acetate transporter | Acetate [extracellular space] ⇌ Acetate [cytosol] | several | - | - | -
Adenosylcobalamin transport via ABC system | Adenosylcobalamin [extracellular space] + ATP [cytosol] + H2O [cytosol] → Adenosylcobalamin [cytosol] + ADP [cytosol] + H+ [cytosol] + phosphate [cytosol] | several | - | ERR1022340.contigs.RAST.CDS.846 and ERR1022340.contigs.RAST.CDS.844 and (ERR1022340.contigs.RAST.CDS.2347 or ERR1022340.contigs.RAST.CDS.845) | -
L-alanyl-L-aspartate transport via ABC system | L-alanyl-L-aspartate [extracellular space] + ATP [cytosol] + H2O [cytosol] → ADP [cytosol] + L-alanyl-L-aspartate [cytosol] + H+ [cytosol] + phosphate [cytosol] | several | - | ERR1022340.contigs.RAST.CDS.1225 or ERR1022340.contigs.RAST.CDS.1224 or ERR1022340.contigs.RAST.CDS.1226 or ERR1022340.contigs.RAST.CDS.1223 | -
L-alanyl-L-glutamine transport via ABC system | L-alanyl-L-glutamine [extracellular space] + ATP [cytosol] + H2O [cytosol] → ADP [cytosol] + L-alanyl-L-glutamine [cytosol] + H+ [cytosol] + phosphate [cytosol] | several | - | ERR1022340.contigs.RAST.CDS.1225 or ERR1022340.contigs.RAST.CDS.1224 or ERR1022340.contigs.RAST.CDS.1226 or ERR1022340.contigs.RAST.CDS.1223 | -
L-alanyl-L-glutamate transport via ABC system | L-alanyl-L-glutamate [extracellular space] + ATP [cytosol] + H2O [cytosol] → ADP [cytosol] + L-alanyl-L-glutamate [cytosol] + H+ [cytosol] + phosphate [cytosol] | several | - | ERR1022340.contigs.RAST.CDS.1225 or ERR1022340.contigs.RAST.CDS.1224 or ERR1022340.contigs.RAST.CDS.1226 or ERR1022340.contigs.RAST.CDS.1223 | -
L-alanylglycine transport via ABC system | L-alanylglycine [extracellular space] + ATP [cytosol] + H2O [cytosol] → ADP [cytosol] + L-alanylglycine [cytosol] + H+ [cytosol] + phosphate [cytosol] | several | - | ERR1022340.contigs.RAST.CDS.1225 or ERR1022340.contigs.RAST.CDS.1224 or ERR1022340.contigs.RAST.CDS.1226 or ERR1022340.contigs.RAST.CDS.1223 | -
L-alanyl-L-histidine transport via ABC system | L-alanyl-L-histidine [extracellular space] + ATP [cytosol] + H2O [cytosol] → ADP [cytosol] + L-alanyl-L-histidine [cytosol] + H+ [cytosol] + phosphate [cytosol] | several | - | ERR1022340.contigs.RAST.CDS.1225 or ERR1022340.contigs.RAST.CDS.1224 or ERR1022340.contigs.RAST.CDS.1226 or ERR1022340.contigs.RAST.CDS.1223 | -
L-alanyl-L-leucine transport via ABC system | L-alanyl-L-leucine [extracellular space] + ATP [cytosol] + H2O [cytosol] → ADP [cytosol] + L-alanyl-L-leucine [cytosol] + H+ [cytosol] + phosphate [cytosol] | several | - | ERR1022340.contigs.RAST.CDS.1225 or ERR1022340.contigs.RAST.CDS.1224 or ERR1022340.contigs.RAST.CDS.1226 or ERR1022340.contigs.RAST.CDS.1223 | -
L-alanyl-L-threonine transport via ABC system | L-alanyl-L-threonine [extracellular space] + ATP [cytosol] + H2O [cytosol] → ADP [cytosol] + L-alanyl-L-threonine [cytosol] + H+ [cytosol] + phosphate [cytosol] | several | - | ERR1022340.contigs.RAST.CDS.1225 or ERR1022340.contigs.RAST.CDS.1224 or ERR1022340.contigs.RAST.CDS.1226 or ERR1022340.contigs.RAST.CDS.1223 | -
L-Alanine Reversible Transport via Proton Symport | L-alanine [extracellular space] + H+ [extracellular space] ⇌ L-alanine [cytosol] + H+ [cytosol] | several | - | ERR1022340.contigs.RAST.CDS.2314 | -
Allatoin transport in via proton symport | Allantoin [extracellular space] + H+ [extracellular space] ⇌ Allantoin [cytosol] + H+ [cytosol] | several | - | ERR1022340.contigs.RAST.CDS.919 | -
arbutin transport via PEP:Pyr PTS | Arbutin [extracellular space] + Phosphoenolpyruvate [cytosol] → Arbutin 6-phosphate [cytosol] + Pyruvate [cytosol] | several | - | unknown genes and (ERR1022340.contigs.RAST.CDS.1442 or ERR1022340.contigs.RAST.CDS.647 or ERR1022340.contigs.RAST.CDS.2101) and unknown gene | -
L-arabinose transport via ABC system | L-arabinose [extracellular space] + ATP [cytosol] + H2O [cytosol] → ADP [cytosol] + L-arabinose [cytosol] + H+ [cytosol] + phosphate [cytosol] | several | 3.6.3.17 | ((ERR1022340.contigs.RAST.CDS.102 or ERR1022340.contigs.RAST.CDS.2753 or ERR1022340.contigs.RAST.CDS.2472) and (ERR1022340.contigs.RAST.CDS.101 or ERR1022340.contigs.RAST.CDS.2473 or ERR1022340.contigs.RAST.CDS.2752) and (ERR1022340.contigs.RAST.CDS.325 or ERR1022340.contigs.RAST.CDS.100 or ERR1022340.contigs.RAST.CDS.2751 or ERR1022340.contigs.RAST.CDS.2474)) or (ERR1022340.contigs.RAST.CDS.2475 or ERR1022340.contigs.RAST.CDS.2061) or ERR1022340.contigs.RAST.CDS.2292 or ERR1022340.contigs.RAST.CDS.2291 | -
Biotin transport via ABC system | ATP [cytosol] + Biotin [extracellular space] + H2O [cytosol] → ADP [cytosol] + Biotin [cytosol] + H+ [cytosol] + phosphate [cytosol] | several | - | ERR1022340.contigs.RAST.CDS.3515 or ERR1022340.contigs.RAST.CDS.829 | -
Calcium transport via proton antiport, irreversible | calcium(2+) [extracellular space] + H+ [cytosol] → calcium(2+) [cytosol] + H+ [extracellular space] | several | - | - | -
Cob(1)alamin transport via ABC system | ATP [cytosol] + Cob(I)alamin [extracellular space] + H2O [cytosol] → ADP [cytosol] + Cob(I)alamin [cytosol] + H+ [cytosol] + phosphate [cytosol] | several | 3.6.3.33 | (ERR1022340.contigs.RAST.CDS.845 or ERR1022340.contigs.RAST.CDS.2347) and unknown gene and ERR1022340.contigs.RAST.CDS.846 and ERR1022340.contigs.RAST.CDS.844 | -
Cob(II)alamin transport via ABC system | ATP [cytosol] + Cob(II)alamin [extracellular space] + H2O [cytosol] → ADP [cytosol] + Cob(II)alamin [cytosol] + H+ [cytosol] + phosphate [cytosol] | several | - | ERR1022340.contigs.RAST.CDS.844 and ERR1022340.contigs.RAST.CDS.846 and (ERR1022340.contigs.RAST.CDS.845 or ERR1022340.contigs.RAST.CDS.2347) | -
cadmium transport out via ABC system | ATP [cytosol] + Cadmium [cytosol] + H2O [cytosol] → ADP [cytosol] + Cadmium [extracellular space] + H+ [cytosol] + phosphate [cytosol] | several | 3.6.3.3, 3.6.3.46 | ERR1022340.contigs.RAST.CDS.2449 or ERR1022340.contigs.RAST.CDS.1887 or ERR1022340.contigs.RAST.CDS.1417 or ERR1022340.contigs.RAST.CDS.1213 or ERR1022340.contigs.RAST.CDS.80 or ERR1022340.contigs.RAST.CDS.2448 | -
L-cysteinylglycine transport via ABC system | ATP [cytosol] + L-cysteinylglycine [extracellular space] + H2O [cytosol] → ADP [cytosol] + L-cysteinylglycine [cytosol] + H+ [cytosol] + phosphate [cytosol] | several | - | ERR1022340.contigs.RAST.CDS.1225 or ERR1022340.contigs.RAST.CDS.1224 or ERR1022340.contigs.RAST.CDS.1226 or ERR1022340.contigs.RAST.CDS.1223 | -
CO2 Transporter via Diffusion | CO2 [extracellular space] ⇌ CO2 [cytosol] | several | - | - | -
cobalt transport in/out via permease (no H+) | Co2+ [cytosol] ⇌ Co2+ [extracellular space] | several | - | ERR1022340.contigs.RAST.CDS.2938 | -
chromate transport out via proton antiport | chromate [cytosol] + H+ [extracellular space] ⇌ chromate [extracellular space] + H+ [cytosol] | several | - | ERR1022340.contigs.RAST.CDS.312 | -
cytosine transport in via proton symport | cytosine [extracellular space] + H+ [extracellular space] → cytosine [cytosol] + H+ [cytosol] | several | - | ERR1022340.contigs.RAST.CDS.919 | -
D-Alanine Transport via Proton Symport | D-alanine [extracellular space] + H+ [extracellular space] ⇌ D-alanine [cytosol] + H+ [cytosol] | several | - | ERR1022340.contigs.RAST.CDS.2314 | -
Fatty acid (dodecanoate) transport via facilitated irreversible diffusion | laurate [extracellular space] ⇌ laurate [cytosol] | several | - | - | -
Dextrin uptake via ABC transporter | ATP [cytosol] + Dextrin [extracellular space] + H2O [cytosol] → ADP [cytosol] + Dextrin [cytosol] + H+ [cytosol] + phosphate [cytosol] | several | - | - | -
Deoxyribose transport via ABC system | ATP [cytosol] + 2-deoxy-D-ribose [extracellular space] + H2O [cytosol] → ADP [cytosol] + 2-deoxy-D-ribose [cytosol] + H+ [cytosol] + phosphate [cytosol] | several | - | unknown gene and (ERR1022340.contigs.RAST.CDS.41 or ERR1022340.contigs.RAST.CDS.256 or ERR1022340.contigs.RAST.CDS.2529 or ERR1022340.contigs.RAST.CDS.2553 or ERR1022340.contigs.RAST.CDS.1918 or ERR1022340.contigs.RAST.CDS.2290 or ERR1022340.contigs.RAST.CDS.2176) and unknown gene and (ERR1022340.contigs.RAST.CDS.1917 or ERR1022340.contigs.RAST.CDS.40 or ERR1022340.contigs.RAST.CDS.2533 or ERR1022340.contigs.RAST.CDS.257 or ERR1022340.contigs.RAST.CDS.509 or ERR1022340.contigs.RAST.CDS.2552) | -
D-Lactate Transport via Proton Symport | H+ [extracellular space] + D-lactate [extracellular space] ⇌ H+ [cytosol] + D-lactate [cytosol] | several | - | - | -
ethanol reversible transport via proton symport | Ethanol [extracellular space] + H+ [extracellular space] ⇌ Ethanol [cytosol] + H+ [cytosol] | several | - | - | -
iron (II) transport via ABC system | ATP [cytosol] + Fe2+ [extracellular space] + H2O [cytosol] → ADP [cytosol] + Fe2+ [cytosol] + H+ [cytosol] + phosphate [cytosol] | several | - | ERR1022340.contigs.RAST.CDS.2149 or ERR1022340.contigs.RAST.CDS.229 | -
iron (III) transport via ABC system | ATP [cytosol] + Fe3+ [extracellular space] + H2O [cytosol] → ADP [cytosol] + Fe3+ [cytosol] + H+ [cytosol] + phosphate [cytosol] | several | 3.6.3.30 | - | -
Folate Transport via Proton Symport | Folate [extracellular space] + H+ [extracellular space] ⇌ Folate [cytosol] + H+ [cytosol] | several | - | - | -
formate transport via diffusion | Formate [extracellular space] ⇌ Formate [cytosol] | several | - | - | -
D-fructose transport via PEP:Pyr PTS | D-Fructose [extracellular space] + Phosphoenolpyruvate [cytosol] → D-Fructose 1-phosphate [cytosol] + Pyruvate [cytosol] | several | - | unknown genes and (ERR1022340.contigs.RAST.CDS.647 or ERR1022340.contigs.RAST.CDS.2101 or ERR1022340.contigs.RAST.CDS.1442) and unknown gene | -
fumarate irreversible transport via symport | Fumarate [extracellular space] + H+ [extracellular space] → Fumarate [cytosol] + H+ [cytosol] | several | - | - | -
Galactitol transport via PEP:Pyr PTS | galactitol [extracellular space] + Phosphoenolpyruvate [cytosol] → Galactitol 1-phosphate [cytosol] + Pyruvate [cytosol] | several | - | ERR1022340.contigs.RAST.CDS.69 and unknown genes and (ERR1022340.contigs.RAST.CDS.1442 or ERR1022340.contigs.RAST.CDS.2101 or ERR1022340.contigs.RAST.CDS.647) and unknown gene | -
D-galactose transport via ABC system | ATP [cytosol] + D-Galactose [extracellular space] + H2O [cytosol] → ADP [cytosol] + D-Galactose [cytosol] + H+ [cytosol] + phosphate [cytosol] | several | 3.6.3.17 | - | -
D-glucosamine transport via PEP:Pyr PTS | D-Glucosamine [extracellular space] + Phosphoenolpyruvate [cytosol] → D-Glucosamine 6-phosphate [cytosol] + Pyruvate [cytosol] | several | - | (ERR1022340.contigs.RAST.CDS.1442 or ERR1022340.contigs.RAST.CDS.647 or ERR1022340.contigs.RAST.CDS.2101) and unknown gene | -
D-glucose transport via ABC system | ATP [cytosol] + D-glucose [extracellular space] + H2O [cytosol] → ADP [cytosol] + D-glucose [cytosol] + H+ [cytosol] + phosphate [cytosol] | several | 3.6.3.17 | ((ERR1022340.contigs.RAST.CDS.2751 or ERR1022340.contigs.RAST.CDS.2474 or ERR1022340.contigs.RAST.CDS.100 or ERR1022340.contigs.RAST.CDS.325) and (ERR1022340.contigs.RAST.CDS.2753 or ERR1022340.contigs.RAST.CDS.2472 or ERR1022340.contigs.RAST.CDS.102) and (ERR1022340.contigs.RAST.CDS.101 or ERR1022340.contigs.RAST.CDS.2473 or ERR1022340.contigs.RAST.CDS.2752)) or (ERR1022340.contigs.RAST.CDS.2061 or ERR1022340.contigs.RAST.CDS.2475) | -
D-glucose transport via PEP:Pyr PTS | D-glucose [extracellular space] + Phosphoenolpyruvate [cytosol] → D-Glucose 6-phosphate [cytosol] + Pyruvate [cytosol] | several | - | ((ERR1022340.contigs.RAST.CDS.2101 or ERR1022340.contigs.RAST.CDS.644) and ERR1022340.contigs.RAST.CDS.644 and ERR1022340.contigs.RAST.CDS.644) or ((ERR1022340.contigs.RAST.CDS.2101 or ERR1022340.contigs.RAST.CDS.644) and (ERR1022340.contigs.RAST.CDS.1442 or ERR1022340.contigs.RAST.CDS.2101 or ERR1022340.contigs.RAST.CDS.647) and ERR1022340.contigs.RAST.CDS.644 and unknown gene and ERR1022340.contigs.RAST.CDS.644) | -
L-glutamate transport via proton symport, reversible | L-glutamate [extracellular space] + H+ [extracellular space] ⇌ L-glutamate [cytosol] + H+ [cytosol] | several | - | ERR1022340.contigs.RAST.CDS.973 or ERR1022340.contigs.RAST.CDS.812 or ERR1022340.contigs.RAST.CDS.2577 | -
Glycyl-L-asparagine transport via ABC system | ATP [cytosol] + Glycyl-L-asparagine [extracellular space] + H2O [cytosol] → ADP [cytosol] + Glycyl-L-asparagine [cytosol] + H+ [cytosol] + phosphate [cytosol] | several | - | ERR1022340.contigs.RAST.CDS.1225 or ERR1022340.contigs.RAST.CDS.1224 or ERR1022340.contigs.RAST.CDS.1226 or ERR1022340.contigs.RAST.CDS.1223 | -
Glycyl-L-aspartate transport via ABC system | ATP [cytosol] + Glycyl-L-aspartate [extracellular space] + H2O [cytosol] → ADP [cytosol] + Glycyl-L-aspartate [cytosol] + H+ [cytosol] + phosphate [cytosol] | several | - | ERR1022340.contigs.RAST.CDS.1225 or ERR1022340.contigs.RAST.CDS.1224 or ERR1022340.contigs.RAST.CDS.1226 or ERR1022340.contigs.RAST.CDS.1223 | -
sn-Glycerol 3-phosphate transport via ABC system | ATP [cytosol] + Glycerol 3-phosphate [extracellular space] + H2O [cytosol] → ADP [cytosol] + Glycerol 3-phosphate [cytosol] + H+ [cytosol] + phosphate [cytosol] | several | 3.6.3.20 | ERR1022340.contigs.RAST.CDS.268 or ERR1022340.contigs.RAST.CDS.2192 | -
Gly-Cys ABC transporter | ATP [cytosol] + Gly-Cys [extracellular space] + H2O [cytosol] → ADP [cytosol] + Gly-Cys [cytosol] + H+ [cytosol] + phosphate [cytosol] | several | - | ERR1022340.contigs.RAST.CDS.1225 or ERR1022340.contigs.RAST.CDS.1224 or ERR1022340.contigs.RAST.CDS.1226 or ERR1022340.contigs.RAST.CDS.1223 | -
Glycyl-L-glutamine transport via ABC system | ATP [cytosol] + Glycyl-L-glutamine [extracellular space] + H2O [cytosol] → ADP [cytosol] + Glycyl-L-glutamine [cytosol] + H+ [cytosol] + phosphate [cytosol] | several | - | ERR1022340.contigs.RAST.CDS.1225 or ERR1022340.contigs.RAST.CDS.1224 or ERR1022340.contigs.RAST.CDS.1226 or ERR1022340.contigs.RAST.CDS.1223 | -
Glycyl-L-glutamate transport via ABC system | ATP [cytosol] + Glycyl-L-glutamate [extracellular space] + H2O [cytosol] → ADP [cytosol] + Glycyl-L-glutamate [cytosol] + H+ [cytosol] + phosphate [cytosol] | several | - | ERR1022340.contigs.RAST.CDS.1225 or ERR1022340.contigs.RAST.CDS.1224 or ERR1022340.contigs.RAST.CDS.1226 or ERR1022340.contigs.RAST.CDS.1223 | -
Transport of Glycylleucine by the Apical Pept1 Amino Acid Transporters | Glycylleucine [extracellular space] + H+ [extracellular space] → Glycylleucine [cytosol] + H+ [cytosol] | several | - | ERR1022340.contigs.RAST.CDS.1225 or ERR1022340.contigs.RAST.CDS.1224 or ERR1022340.contigs.RAST.CDS.1226 or ERR1022340.contigs.RAST.CDS.1223 | -
Glycyl-L-methionine transport via ABC system | ATP [cytosol] + Glycyl-L-methionine [extracellular space] + H2O [cytosol] → ADP [cytosol] + Glycyl-L-methionine [cytosol] + H+ [cytosol] + phosphate [cytosol] | several | - | ERR1022340.contigs.RAST.CDS.1225 or ERR1022340.contigs.RAST.CDS.1224 or ERR1022340.contigs.RAST.CDS.1226 or ERR1022340.contigs.RAST.CDS.1223 | -
Glycyl-L-phenylalanine transport via ABC system | ATP [cytosol] + Glycylphenylalanine [extracellular space] + H2O [cytosol] → ADP [cytosol] + Glycylphenylalanine [cytosol] + H+ [cytosol] + phosphate [cytosol] | several | - | ERR1022340.contigs.RAST.CDS.1225 or ERR1022340.contigs.RAST.CDS.1224 or ERR1022340.contigs.RAST.CDS.1226 or ERR1022340.contigs.RAST.CDS.1223 | -
Glycyl-L-proline transport via ABC system | ATP [cytosol] + Glycylproline [extracellular space] + H2O [cytosol] → ADP [cytosol] + Glycylproline [cytosol] + H+ [cytosol] + phosphate [cytosol] | several | - | ERR1022340.contigs.RAST.CDS.1225 or ERR1022340.contigs.RAST.CDS.1224 or ERR1022340.contigs.RAST.CDS.1226 or ERR1022340.contigs.RAST.CDS.1223 | -
Glycyl-L-tyrosine transport via ABC system | ATP [cytosol] + Glycyl-L-tyrosine [extracellular space] + H2O [cytosol] → ADP [cytosol] + Glycyl-L-tyrosine [cytosol] + H+ [cytosol] + phosphate [cytosol] | several | - | ERR1022340.contigs.RAST.CDS.1225 or ERR1022340.contigs.RAST.CDS.1224 or ERR1022340.contigs.RAST.CDS.1226 or ERR1022340.contigs.RAST.CDS.1223 | -
H2O Transport via Diffusion | H2O [extracellular space] ⇌ H2O [cytosol] | several | - | - | -
hydrogen transport | Hydrogen [cytosol] ⇌ Hydrogen [extracellular space] | several | - | - | -
Heme transport via ABC system | ATP [cytosol] + H2O [cytosol] + Protoheme [extracellular space] → ADP [cytosol] + H+ [cytosol] + Protoheme [cytosol] + phosphate [cytosol] | several | 3.6.3.41 | - | -
Mercury (Hg+2) ABC transporter | ATP [cytosol] + H2O [cytosol] + Hg2+ [cytosol] → ADP [cytosol] + H+ [cytosol] + Hg2+ [extracellular space] + phosphate [cytosol] | several | - | ERR1022340.contigs.RAST.CDS.80 or ERR1022340.contigs.RAST.CDS.2448 or ERR1022340.contigs.RAST.CDS.2449 or ERR1022340.contigs.RAST.CDS.1887 or ERR1022340.contigs.RAST.CDS.1417 or ERR1022340.contigs.RAST.CDS.1213 | -
L-histidine transport via ABC system | ATP [cytosol] + H2O [cytosol] + L-histidine [extracellular space] → ADP [cytosol] + H+ [cytosol] + L-histidine [cytosol] + phosphate [cytosol] | several | 3.6.3.21 | ERR1022340.contigs.RAST.CDS.3341 | -
Hypoxanthine Transport | Hypoxanthine [extracellular space] ⇌ Hypoxanthine [cytosol] | several | - | ERR1022340.contigs.RAST.CDS.2159 | -
L-isoleucine transport via ABC system | ATP [cytosol] + H2O [cytosol] + L-isoleucine [extracellular space] → ADP [cytosol] + H+ [cytosol] + L-isoleucine [cytosol] + phosphate [cytosol] | several | - | ERR1022340.contigs.RAST.CDS.2217 or ERR1022340.contigs.RAST.CDS.2221 or ERR1022340.contigs.RAST.CDS.2219 or ERR1022340.contigs.RAST.CDS.2218 or ERR1022340.contigs.RAST.CDS.2220 | -
L-leucine transport via ABC system | ATP [cytosol] + H2O [cytosol] + L-leucine [extracellular space] → ADP [cytosol] + H+ [cytosol] + L-leucine [cytosol] + phosphate [cytosol] | several | - | ERR1022340.contigs.RAST.CDS.2217 or ERR1022340.contigs.RAST.CDS.2221 or ERR1022340.contigs.RAST.CDS.2219 or ERR1022340.contigs.RAST.CDS.2218 or ERR1022340.contigs.RAST.CDS.2220 | -
L-lysine transport out via proton antiport reversible | H+ [extracellular space] + L-lysine [cytosol] ⇌ H+ [cytosol] + L-lysine [extracellular space] | several | - | ERR1022340.contigs.RAST.CDS.1898 | -
L-Lactate Reversible Transport via Proton Symport | H+ [extracellular space] + L-lactate [extracellular space] ⇌ H+ [cytosol] + L-lactate [cytosol] | several | - | - | -
maltohexaose transport via ABC system | ATP [cytosol] + H2O [cytosol] + Maltohexaose [extracellular space] → ADP [cytosol] + H+ [cytosol] + Maltohexaose [cytosol] + phosphate [cytosol] | several | - | ERR1022340.contigs.RAST.CDS.2032 or ERR1022340.contigs.RAST.CDS.2033 | -
Maltotriose transport via ABC system | ATP [cytosol] + H2O [cytosol] + maltotriose [extracellular space] → ADP [cytosol] + H+ [cytosol] + maltotriose [cytosol] + phosphate [cytosol] | several | 3.6.3 | unknown genes and ERR1022340.contigs.RAST.CDS.2032 and ERR1022340.contigs.RAST.CDS.2033 | -
maltose transport via ABC system | ATP [cytosol] + H2O [cytosol] + Maltose [extracellular space] → ADP [cytosol] + H+ [cytosol] + Maltose [cytosol] + phosphate [cytosol] | several | 3.6.3.19 | ((ERR1022340.contigs.RAST.CDS.2474 or ERR1022340.contigs.RAST.CDS.2751 or ERR1022340.contigs.RAST.CDS.100 or ERR1022340.contigs.RAST.CDS.325) and (ERR1022340.contigs.RAST.CDS.2752 or ERR1022340.contigs.RAST.CDS.2473 or ERR1022340.contigs.RAST.CDS.101) and (ERR1022340.contigs.RAST.CDS.102 or ERR1022340.contigs.RAST.CDS.2472 or ERR1022340.contigs.RAST.CDS.2753)) or (ERR1022340.contigs.RAST.CDS.2475 or ERR1022340.contigs.RAST.CDS.2061) or (unknown gene and ERR1022340.contigs.RAST.CDS.2033 and ERR1022340.contigs.RAST.CDS.2032) | -
maltose transport via PEP:Pyr PTS | Maltose [extracellular space] + Phosphoenolpyruvate [cytosol] → Maltose 6-phosphate [cytosol] + Pyruvate [cytosol] | several | - | (ERR1022340.contigs.RAST.CDS.1442 or ERR1022340.contigs.RAST.CDS.647 or ERR1022340.contigs.RAST.CDS.2101) and unknown genes | -
D-mannose transport via PEP:Pyr PTS | D-Mannose [extracellular space] + Phosphoenolpyruvate [cytosol] → D-Mannose 6-phosphate [cytosol] + Pyruvate [cytosol] | several | - | (ERR1022340.contigs.RAST.CDS.647 or ERR1022340.contigs.RAST.CDS.2101 or ERR1022340.contigs.RAST.CDS.1442) and unknown genes | -
L-methionyl-L-alanine transport via ABC system | ATP [cytosol] + H2O [cytosol] + L-methionyl-L-alanine [extracellular space] → ADP [cytosol] + H+ [cytosol] + L-methionyl-L-alanine [cytosol] + phosphate [cytosol] | several | - | ERR1022340.contigs.RAST.CDS.1225 or ERR1022340.contigs.RAST.CDS.1224 or ERR1022340.contigs.RAST.CDS.1226 or ERR1022340.contigs.RAST.CDS.1223 | -
D-methionine transport via ABC system | ATP [cytosol] + H2O [cytosol] + D-Methionine [extracellular space] → ADP [cytosol] + H+ [cytosol] + D-Methionine [cytosol] + phosphate [cytosol] | several | - | (ERR1022340.contigs.RAST.CDS.2328 or ERR1022340.contigs.RAST.CDS.35) and (ERR1022340.contigs.RAST.CDS.2330 or ERR1022340.contigs.RAST.CDS.38) and unknown gene | -
L-methionine S-oxide transport via ABC system | ATP [cytosol] + H2O [cytosol] + L-Methionine Sulfoxide [extracellular space] → ADP [cytosol] + H+ [cytosol] + L-Methionine Sulfoxide [cytosol] + phosphate [cytosol] | several | - | (ERR1022340.contigs.RAST.CDS.2328 or ERR1022340.contigs.RAST.CDS.35) and unknown gene and (ERR1022340.contigs.RAST.CDS.38 or ERR1022340.contigs.RAST.CDS.2330) | -
L-methionine R-oxide transport via ABC system | ATP [cytosol] + H2O [cytosol] + L-methionine-R-sulfoxide [extracellular space] → ADP [cytosol] + H+ [cytosol] + L-methionine-R-sulfoxide [cytosol] + phosphate [cytosol] | several | - | (ERR1022340.contigs.RAST.CDS.38 or ERR1022340.contigs.RAST.CDS.2330) and unknown gene and (ERR1022340.contigs.RAST.CDS.35 or ERR1022340.contigs.RAST.CDS.2328) | -
L-methionine transport via ABC system | ATP [cytosol] + H2O [cytosol] + L-methionine [extracellular space] → ADP [cytosol] + H+ [cytosol] + L-methionine [cytosol] + phosphate [cytosol] | several | - | (ERR1022340.contigs.RAST.CDS.35 or ERR1022340.contigs.RAST.CDS.2328) and unknown gene and (ERR1022340.contigs.RAST.CDS.2330 or ERR1022340.contigs.RAST.CDS.38) | -
Menaquinone secretion (menaquinone 7) | Menaquinone 7 [extracellular space] → Menaquinone 7 [cytosol] | several | - | - | -
mannitol transport via PEP:Pyr PTS | D-Mannitol [extracellular space] + Phosphoenolpyruvate [cytosol] → D-Mannitol 1-phosphate [cytosol] + Pyruvate [cytosol] | several | - | unknown genes and (ERR1022340.contigs.RAST.CDS.1442 or ERR1022340.contigs.RAST.CDS.647 or ERR1022340.contigs.RAST.CDS.2101) and unknown genes | -
manganese transport in via proton symport | H+ [extracellular space] + Mn2+ [extracellular space] → H+ [cytosol] + Mn2+ [cytosol] | several | - | - | -
Sodium Proton Antiporter (H:Na Is 1:1) | H+ [extracellular space] + Sodium [cytosol] ⇌ H+ [cytosol] + Sodium [extracellular space] | several | - | ERR1022340.contigs.RAST.CDS.1184 or (ERR1022340.contigs.RAST.CDS.1184 and (ERR1022340.contigs.RAST.CDS.838 or ERR1022340.contigs.RAST.CDS.1231 or ERR1022340.contigs.RAST.CDS.1586)) | -
Transport of Ammonium ion | Ammonium [extracellular space] ⇌ Ammonium [cytosol] | several | 3.2.1.18 | - | -
nitrite transport in via proton symport, reversible | H+ [extracellular space] + Nitrite [extracellular space] ⇌ H+ [cytosol] + Nitrite [cytosol] | several | - | ERR1022340.contigs.RAST.CDS.1612 | -
O2 transport in via diffusion | O2 [extracellular space] → O2 [cytosol] | several | - | - | -
Octadecanoate transport via proton symport | H+ [extracellular space] + octadecanoate (n-C18:0) [extracellular space] → H+ [cytosol] + octadecanoate (n-C18:0) [cytosol] | several | - | - | -
Lead (Pb+2) ABC transporter | ATP [cytosol] + H2O [cytosol] + Lead [cytosol] → ADP [cytosol] + H+ [cytosol] + Lead [extracellular space] + phosphate [cytosol] | several | - | ERR1022340.contigs.RAST.CDS.2448 or ERR1022340.contigs.RAST.CDS.80 or ERR1022340.contigs.RAST.CDS.1417 or ERR1022340.contigs.RAST.CDS.1887 or ERR1022340.contigs.RAST.CDS.2449 or ERR1022340.contigs.RAST.CDS.1213 | -
L-phenylalanine reversible transport via proton symport | H+ [extracellular space] + L-phenylalanine [extracellular space] ⇌ H+ [cytosol] + L-phenylalanine [cytosol] | several | - | - | -
phosphate transport via ABC system | ATP [cytosol] + H2O [cytosol] + phosphate [extracellular space] → ADP [cytosol] + H+ [cytosol] + 2 phosphate [cytosol] | several | 3.6.3.27 | ERR1022340.contigs.RAST.CDS.1030 and ERR1022340.contigs.RAST.CDS.1029 and ERR1022340.contigs.RAST.CDS.1028 and ERR1022340.contigs.RAST.CDS.1031 | -
PIt7ir | 3 Sodium [extracellular space] + phosphate [extracellular space] → 3 Sodium [cytosol] + phosphate [cytosol] | several | - | ERR1022340.contigs.RAST.CDS.3266 or ERR1022340.contigs.RAST.CDS.2040 | -
Pantothenate sodium symporter | Sodium [extracellular space] + (R)-Pantothenate [extracellular space] → Sodium [cytosol] + (R)-Pantothenate [cytosol] | several | - | - | -
proline transporter | Sodium [extracellular space] + L-proline [extracellular space] ⇌ Sodium [cytosol] + L-proline [cytosol] | several | - | ERR1022340.contigs.RAST.CDS.1412 | -
Putrescine-ABC transport | ATP [cytosol] + H2O [cytosol] + Putrescine [extracellular space] → ADP [cytosol] + H+ [cytosol] + phosphate [cytosol] + Putrescine [cytosol] | several | 3.6.3.31 | (ERR1022340.contigs.RAST.CDS.1446 or ERR1022340.contigs.RAST.CDS.1438) and ERR1022340.contigs.RAST.CDS.1440 and unknown gene and (ERR1022340.contigs.RAST.CDS.1447 or ERR1022340.contigs.RAST.CDS.1439) and (ERR1022340.contigs.RAST.CDS.1441 or ERR1022340.contigs.RAST.CDS.1448) and unknown genes | -
riboflavin transport in via proton symport reversible | H+ [extracellular space] + Riboflavin [extracellular space] ⇌ H+ [cytosol] + Riboflavin [cytosol] | several | - | ERR1022340.contigs.RAST.CDS.642 | -
salicin transport via PEP:Pyr PTS | Phosphoenolpyruvate [cytosol] + Salicin [extracellular space] → Pyruvate [cytosol] + Salicin 6-phosphate [cytosol] | several | - | unknown genes and (ERR1022340.contigs.RAST.CDS.647 or ERR1022340.contigs.RAST.CDS.2101 or ERR1022340.contigs.RAST.CDS.1442) | -
D sorbitol transport via PEPPyr PTS | Phosphoenolpyruvate [cytosol] + D-glucitol [extracellular space] → Pyruvate [cytosol] + D-Sorbitol 6-phosphate [cytosol] | several | - | (ERR1022340.contigs.RAST.CDS.1442 or ERR1022340.contigs.RAST.CDS.647 or ERR1022340.contigs.RAST.CDS.2101) and unknown genes | -
L-serine reversible transport via proton symport | H+ [extracellular space] + L-serine [extracellular space] ⇌ H+ [cytosol] + L-serine [cytosol] | several | - | - | -
Siroheme transport via ABC system | ATP [cytosol] + H2O [cytosol] + Siroheme [extracellular space] → ADP [cytosol] + H+ [cytosol] + phosphate [cytosol] + Siroheme [cytosol] | several | - | - | -
sulfate transport in via proton symport | H+ [extracellular space] + sulfate [extracellular space] ⇌ H+ [cytosol] + sulfate [cytosol] | several | - | ERR1022340.contigs.RAST.CDS.3268 | -
spermidine transport via ABC system | ATP [cytosol] + H2O [cytosol] + Spermidine [extracellular space] → ADP [cytosol] + H+ [cytosol] + phosphate [cytosol] + Spermidine [cytosol] | several | 3.6.3.31 | (ERR1022340.contigs.RAST.CDS.1439 or ERR1022340.contigs.RAST.CDS.1447) and (ERR1022340.contigs.RAST.CDS.1438 or ERR1022340.contigs.RAST.CDS.1446) and ERR1022340.contigs.RAST.CDS.1440 and unknown genes and (ERR1022340.contigs.RAST.CDS.1441 or ERR1022340.contigs.RAST.CDS.1448) and unknown gene | -
stachyose transport via ABC system (import) | ATP [cytosol] + H2O [cytosol] + Stachyose [extracellular space] → ADP [cytosol] + H+ [cytosol] + phosphate [cytosol] + Stachyose [cytosol] | several | - | - | -
succinate transport via proton symport | H+ [extracellular space] + Succinate [extracellular space] ⇌ H+ [cytosol] + Succinate [cytosol] | several | - | - | -
sucrose transport via PEP:Pyr PTS | Phosphoenolpyruvate [cytosol] + Sucrose [extracellular space] → Pyruvate [cytosol] + Sucrose 6-phosphate [cytosol] | several | 2.7.1.69 | unknown genes and (ERR1022340.contigs.RAST.CDS.647 or ERR1022340.contigs.RAST.CDS.2101 or ERR1022340.contigs.RAST.CDS.1442) and unknown gene | -
sulfate transport via ABC system | ATP [cytosol] + H2O [cytosol] + sulfate [extracellular space] → ADP [cytosol] + H+ [cytosol] + phosphate [cytosol] + sulfate [cytosol] | several | 3.6.3.25 | ERR1022340.contigs.RAST.CDS.1649 and (ERR1022340.contigs.RAST.CDS.1648 or ERR1022340.contigs.RAST.CDS.810) and ERR1022340.contigs.RAST.CDS.1651 and (ERR1022340.contigs.RAST.CDS.1650 or ERR1022340.contigs.RAST.CDS.1646) | -
Thiamine Transport in via Proton Antiport | H+ [cytosol] + Thiamin [extracellular space] ⇌ H+ [extracellular space] + Thiamin [cytosol] | several | - | ERR1022340.contigs.RAST.CDS.919 | -
trehalose transport via PEP:Pyr PTS | Phosphoenolpyruvate [cytosol] + Trehalose [extracellular space] → Pyruvate [cytosol] + alpha,alpha-Trehalose 6-phosphate [cytosol] | several | 2.7.1.69 | (ERR1022340.contigs.RAST.CDS.1442 or ERR1022340.contigs.RAST.CDS.647 or ERR1022340.contigs.RAST.CDS.2101) and unknown genes | -
thiosulfate transport via ABC system | ATP [cytosol] + H2O [cytosol] + thiosulfate(2-) [extracellular space] → ADP [cytosol] + H+ [cytosol] + phosphate [cytosol] + thiosulfate(2-) [cytosol] | several | 3.6.3.25 | (ERR1022340.contigs.RAST.CDS.810 or ERR1022340.contigs.RAST.CDS.1648) or ERR1022340.contigs.RAST.CDS.1651 | -
Tetradecanoate transport via proton symport | H+ [extracellular space] + tetradecanoate (n-C14:0) [extracellular space] → H+ [cytosol] + tetradecanoate (n-C14:0) [cytosol] | several | - | - | -
L-tyrosine reversible transport via proton symport | H+ [extracellular space] + L-tyrosine [extracellular space] ⇌ H+ [cytosol] + L-tyrosine [cytosol] | several | - | - | -
uracil transport in via proton symport | H+ [extracellular space] + uracil [extracellular space] → H+ [cytosol] + uracil [cytosol] | several | - | ERR1022340.contigs.RAST.CDS.919 or ERR1022340.contigs.RAST.CDS.2170 | -
L-valine transport via ABC system | ATP [cytosol] + H2O [cytosol] + L-valine [extracellular space] → ADP [cytosol] + H+ [cytosol] + phosphate [cytosol] + L-valine [cytosol] | several | - | ERR1022340.contigs.RAST.CDS.2217 or ERR1022340.contigs.RAST.CDS.2221 or ERR1022340.contigs.RAST.CDS.2219 or ERR1022340.contigs.RAST.CDS.2218 or ERR1022340.contigs.RAST.CDS.2220 | -
xanthine transport in via proton symport | H+ [extracellular space] + Xanthine [extracellular space] → H+ [cytosol] + Xanthine [cytosol] | several | - | ERR1022340.contigs.RAST.CDS.3221 | -
D-xylose transport via ABC system | ATP [cytosol] + H2O [cytosol] + aldehydo-D-xylose [extracellular space] → ADP [cytosol] + H+ [cytosol] + phosphate [cytosol] + aldehydo-D-xylose [cytosol] | several | - | unknown gene and ERR1022340.contigs.RAST.CDS.2286 and unknown gene | -
D-Xylose Reversible Transport | aldehydo-D-xylose [extracellular space] ⇌ aldehydo-D-xylose [cytosol] | several | - | ERR1022340.contigs.RAST.CDS.748 or ERR1022340.contigs.RAST.CDS.447 or ERR1022340.contigs.RAST.CDS.3255 or ERR1022340.contigs.RAST.CDS.1950 | -
zinc transport via ABC system | ATP [cytosol] + H2O [cytosol] + Zinc [extracellular space] → ADP [cytosol] + H+ [cytosol] + phosphate [cytosol] + Zinc [cytosol] | several | 3.6.3.5 | ERR1022340.contigs.RAST.CDS.650 and ERR1022340.contigs.RAST.CDS.649 and ERR1022340.contigs.RAST.CDS.651 | -
Major Facilitator (Mfs) Tcdb:2.A.18.6.3 | L-glutamate [extracellular space] + Sodium [extracellular space] → L-glutamate [cytosol] + Sodium [cytosol] | several | - | ERR1022340.contigs.RAST.CDS.973 or ERR1022340.contigs.RAST.CDS.2577 or ERR1022340.contigs.RAST.CDS.2613 or ERR1022340.contigs.RAST.CDS.812 | -
Major Facilitator(MFS) TCDB:2.A.1.14.6 | Chloride [extracellular space] ⇌ Chloride [cytosol] | several | - | ERR1022340.contigs.RAST.CDS.1212 | -
Copper transport via ABC system | ATP [cytosol] + Cu2+ [extracellular space] + H2O [cytosol] → ADP [cytosol] + Cu2+ [cytosol] + H+ [cytosol] + phosphate [cytosol] | several | 3.6.3.4 | ERR1022340.contigs.RAST.CDS.2448 or ERR1022340.contigs.RAST.CDS.80 or ERR1022340.contigs.RAST.CDS.1213 or ERR1022340.contigs.RAST.CDS.1887 or ERR1022340.contigs.RAST.CDS.1417 or ERR1022340.contigs.RAST.CDS.2449 | -
Copper export via ATPase | ATP [cytosol] + Cu2+ [cytosol] + H2O [cytosol] → ADP [cytosol] + Cu2+ [extracellular space] + H+ [cytosol] + phosphate [cytosol] | several | 3.6.3, 3.6.3.4 | ERR1022340.contigs.RAST.CDS.1213 or ERR1022340.contigs.RAST.CDS.1887 or ERR1022340.contigs.RAST.CDS.1417 or ERR1022340.contigs.RAST.CDS.2449 or ERR1022340.contigs.RAST.CDS.80 or ERR1022340.contigs.RAST.CDS.2448 | -
potassium transport via uniport reversible (facilitated diffusion) | potassium [extracellular space] ⇌ potassium [cytosol] | several | - | - | -
potassium proton antiporter irreversible | H+ [extracellular space] + potassium [cytosol] → H+ [cytosol] + potassium [extracellular space] | several | - | ERR1022340.contigs.RAST.CDS.290 or ERR1022340.contigs.RAST.CDS.826 or (ERR1022340.contigs.RAST.CDS.827 or ERR1022340.contigs.RAST.CDS.291) | -
magnesium transport via ABC system | ATP [cytosol] + H2O [cytosol] + magnesium [extracellular space] → ADP [cytosol] + H+ [cytosol] + magnesium [cytosol] + phosphate [cytosol] | several | 3.6.3.2 | - | -
magnesium transport in/out via permease (no H+) | magnesium [cytosol] ⇌ magnesium [extracellular space] | several | - | ERR1022340.contigs.RAST.CDS.2938 | -
D-ribose transport out via ABC system | ATP [cytosol] + H2O [cytosol] + D-ribose [cytosol] → ADP [cytosol] + H+ [cytosol] + phosphate [cytosol] + D-ribose [extracellular space] | several | - | (ERR1022340.contigs.RAST.CDS.509 or ERR1022340.contigs.RAST.CDS.2552 or ERR1022340.contigs.RAST.CDS.2533 or ERR1022340.contigs.RAST.CDS.257 or ERR1022340.contigs.RAST.CDS.40 or ERR1022340.contigs.RAST.CDS.1917) and unknown genes and (ERR1022340.contigs.RAST.CDS.41 or ERR1022340.contigs.RAST.CDS.2553 or ERR1022340.contigs.RAST.CDS.256 or ERR1022340.contigs.RAST.CDS.2529 or ERR1022340.contigs.RAST.CDS.2290 or ERR1022340.contigs.RAST.CDS.1918 or ERR1022340.contigs.RAST.CDS.2176) | -
D-ribose transport via ABC system | ATP [cytosol] + H2O [cytosol] + D-ribose [extracellular space] → ADP [cytosol] + H+ [cytosol] + phosphate [cytosol] + D-ribose [cytosol] | several | 3.6.3.17 | (ERR1022340.contigs.RAST.CDS.509 or ERR1022340.contigs.RAST.CDS.2552 or ERR1022340.contigs.RAST.CDS.40 or ERR1022340.contigs.RAST.CDS.2533 or ERR1022340.contigs.RAST.CDS.257 or ERR1022340.contigs.RAST.CDS.1917) and unknown gene and (ERR1022340.contigs.RAST.CDS.2176 or ERR1022340.contigs.RAST.CDS.1918 or ERR1022340.contigs.RAST.CDS.2290 or ERR1022340.contigs.RAST.CDS.256 or ERR1022340.contigs.RAST.CDS.2529 or ERR1022340.contigs.RAST.CDS.2553 or ERR1022340.contigs.RAST.CDS.41) and unknown gene | -

Genes: ERR1022340.contigs.RAST.CDS.2101, ERR1022340.contigs.RAST.CDS.647, ERR1022340.contigs.RAST.CDS.1442, ERR1022340.contigs.RAST.CDS.2361, ERR1022340.contigs.RAST.CDS.846, ERR1022340.contigs.RAST.CDS.844, ERR1022340.contigs.RAST.CDS.2347, ERR1022340.contigs.RAST.CDS.845, ERR1022340.contigs.RAST.CDS.1225, ERR1022340.contigs.RAST.CDS.1224, ERR1022340.contigs.RAST.CDS.1226, ERR1022340.contigs.RAST.CDS.1223, ERR1022340.contigs.RAST.CDS.2314, ERR1022340.contigs.RAST.CDS.919, ERR1022340.contigs.RAST.CDS.102, ERR1022340.contigs.RAST.CDS.2753, ERR1022340.contigs.RAST.CDS.2472, ERR1022340.contigs.RAST.CDS.101, ERR1022340.contigs.RAST.CDS.2473, ERR1022340.contigs.RAST.CDS.2752, ERR1022340.contigs.RAST.CDS.325, ERR1022340.contigs.RAST.CDS.100, ERR1022340.contigs.RAST.CDS.2751, ERR1022340.contigs.RAST.CDS.2474, ERR1022340.contigs.RAST.CDS.2475, ERR1022340.contigs.RAST.CDS.2061, ERR1022340.contigs.RAST.CDS.2292, ERR1022340.contigs.RAST.CDS.2291, ERR1022340.contigs.RAST.CDS.3515, ERR1022340.contigs.RAST.CDS.829, ERR1022340.contigs.RAST.CDS.2449, ERR1022340.contigs.RAST.CDS.1887, ERR1022340.contigs.RAST.CDS.1417, ERR1022340.contigs.RAST.CDS.1213, ERR1022340.contigs.RAST.CDS.80, ERR1022340.contigs.RAST.CDS.2448, ERR1022340.contigs.RAST.CDS.2938, ERR1022340.contigs.RAST.CDS.312, ERR1022340.contigs.RAST.CDS.41, ERR1022340.contigs.RAST.CDS.256, ERR1022340.contigs.RAST.CDS.2529, ERR1022340.contigs.RAST.CDS.2553, ERR1022340.contigs.RAST.CDS.1918, ERR1022340.contigs.RAST.CDS.2290, ERR1022340.contigs.RAST.CDS.2176, ERR1022340.contigs.RAST.CDS.1917, ERR1022340.contigs.RAST.CDS.40, ERR1022340.contigs.RAST.CDS.2533, ERR1022340.contigs.RAST.CDS.257, ERR1022340.contigs.RAST.CDS.509, ERR1022340.contigs.RAST.CDS.2552, ERR1022340.contigs.RAST.CDS.2149, ERR1022340.contigs.RAST.CDS.229, ERR1022340.contigs.RAST.CDS.69, ERR1022340.contigs.RAST.CDS.644, ERR1022340.contigs.RAST.CDS.973, ERR1022340.contigs.RAST.CDS.812, ERR1022340.contigs.RAST.CDS.2577, ERR1022340.contigs.RAST.CDS.268, ERR1022340.contigs.RAST.CDS.2192, ERR1022340.contigs.RAST.CDS.3341, ERR1022340.contigs.RAST.CDS.2159, ERR1022340.contigs.RAST.CDS.2217, ERR1022340.contigs.RAST.CDS.2221, ERR1022340.contigs.RAST.CDS.2219, ERR1022340.contigs.RAST.CDS.2218, ERR1022340.contigs.RAST.CDS.2220, ERR1022340.contigs.RAST.CDS.290, ERR1022340.contigs.RAST.CDS.826, ERR1022340.contigs.RAST.CDS.827, ERR1022340.contigs.RAST.CDS.291, ERR1022340.contigs.RAST.CDS.1898, ERR1022340.contigs.RAST.CDS.2032, ERR1022340.contigs.RAST.CDS.2033, ERR1022340.contigs.RAST.CDS.2328, ERR1022340.contigs.RAST.CDS.35, ERR1022340.contigs.RAST.CDS.2330, ERR1022340.contigs.RAST.CDS.38, ERR1022340.contigs.RAST.CDS.1184, ERR1022340.contigs.RAST.CDS.838, ERR1022340.contigs.RAST.CDS.1231, ERR1022340.contigs.RAST.CDS.1586, ERR1022340.contigs.RAST.CDS.1612, ERR1022340.contigs.RAST.CDS.1030, ERR1022340.contigs.RAST.CDS.1029, ERR1022340.contigs.RAST.CDS.1028, ERR1022340.contigs.RAST.CDS.1031, ERR1022340.contigs.RAST.CDS.3266, ERR1022340.contigs.RAST.CDS.2040, ERR1022340.contigs.RAST.CDS.1412, ERR1022340.contigs.RAST.CDS.1446, ERR1022340.contigs.RAST.CDS.1438, ERR1022340.contigs.RAST.CDS.1440, ERR1022340.contigs.RAST.CDS.1447, ERR1022340.contigs.RAST.CDS.1439, ERR1022340.contigs.RAST.CDS.1441, ERR1022340.contigs.RAST.CDS.1448, ERR1022340.contigs.RAST.CDS.642, ERR1022340.contigs.RAST.CDS.3268, ERR1022340.contigs.RAST.CDS.1649, ERR1022340.contigs.RAST.CDS.1648, ERR1022340.contigs.RAST.CDS.810, ERR1022340.contigs.RAST.CDS.1651, ERR1022340.contigs.RAST.CDS.1650, ERR1022340.contigs.RAST.CDS.1646, ERR1022340.contigs.RAST.CDS.2170, ERR1022340.contigs.RAST.CDS.3221, ERR1022340.contigs.RAST.CDS.2286, ERR1022340.contigs.RAST.CDS.748, ERR1022340.contigs.RAST.CDS.447, ERR1022340.contigs.RAST.CDS.3255, ERR1022340.contigs.RAST.CDS.1950, ERR1022340.contigs.RAST.CDS.650, ERR1022340.contigs.RAST.CDS.649, ERR1022340.contigs.RAST.CDS.651, ERR1022340.contigs.RAST.CDS.2613, ERR1022340.contigs.RAST.CDS.1212

Subsystem: Transport, extracellular